One subsystem of 1848903.5 (emmamglass/ProbioticsAndWomensHealth), a genome-scale metabolic model of Capnocytophaga canis: 17 reactions and 17 genes.
The model file names no subsystems; reactions are grouped by the subsystem or pathway that their identifiers have in BiGG, VMH, KEGG or MetaCyc, so a group may be only a fragment of its pathway.
Gene identifiers with a prefix, such as capq:CGC52_10590, appear to be sequence matches in KEGG and can belong to other species.

- Shikimate + ATP <-> 3-phosphoshikimate + ADP + H+ in the cytosol. ATP:shikimate 3-phosphotransferase (EC 2.7.1.71), encoded by capq:CGC52_10590.
- Phosphoenolpyruvate + 3-phosphoshikimate -> 5-O--1-Carboxyvinyl-3-phosphoshikimate + Phosphate in the cytosol. 3-Phosphoshikimate 1-Carboxyvinyltransferase (EC 2.5.1.19), encoded by rar:RIA_1481 or elt:FGE20_03965 or caph:CGC49_06830.
- 5-O--1-Carboxyvinyl-3-phosphoshikimate -> Phosphate + Chorismate in the cytosol. Chorismate Synthase (EC 4.2.3.5), encoded by capq:CGC52_01255.
- L-Glutamine + Chorismate -> Pyruvate + L-Glutamate + H+ + Anthranilate in the cytosol. ANS (EC 4.1.3.27), encoded by caph:CGC49_08500.
- Anthranilate + PRPP -> N-5-phosphoribosyl-anthranilate + PPi + H+ in the cytosol. ANPRT (EC 2.4.2.18), encoded by daa:AKL17_1428.
- NH3 + Chorismate -> H2O + Pyruvate + H+ + Anthranilate in the cytosol. Chorismate Pyruvate-Lyase (Amino-Accepting; Anthranilate-Forming) (EC 4.1.3.27), encoded by caph:CGC49_08500.
- Chorismate -> Prephenate in the cytosol. Chorismate Mutase (EC 5.4.99.5), encoded by capq:CGC52_09025.
- Prephenate + H+ -> Phenylpyruvate + H2O + CO2 in the cytosol. Prephenate Dehydratase (EC 4.2.1.51, 4.2.1.91), encoded by capq:CGC52_03930.
- NAD + Prephenate -> NADH + CO2 + p-hydroxyphenylpyruvate in the cytosol. Prephenate Dehydrogenase (EC 1.3.1.12), encoded by caph:CGC49_04100.
- Pretyrosine + H+ -> L-Phenylalanine + H2O + CO2 in the cytosol. L-Arogenate hydro-lyase (decarboxylating) (EC 4.2.1.51, 4.2.1.91), encoded by capq:CGC52_03930.
- NADP + Shikimate <-> NADPH + H+ + 3-Dehydroshikimate in the cytosol. Shikimate 5-Dehydrogenase (EC 1.1.1.25, 1.1.1.282), encoded by puv:PUV_21100 or msu:MS0133 or caph:CGC49_10560.
- 5-Dehydroquinate <-> 3-Dehydroshikimate + H2O in the cytosol. 3-DEHYDROQUINATE-DEHYDRATASE-RXN (EC 4.2.1.10), encoded by puv:PUV_21100 or capq:CGC52_01005.
- 1-(2-carboxyphenylamino)-1-deoxyribulose 5-phosphate + H+ -> H2O + CO2 + Indoleglycerol phosphate in the cytosol. 1-(2-Carboxyphenylamino)-1-deoxy-D-ribulose-5-phosphate (EC 4.1.1.48), encoded by dey:HYN24_12705.
- Indoleglycerol phosphate <-> Glyceraldehyde3-phosphate + indol in the cytosol. (1S,2R)-1-C-(Indol-3-Yl)Glycerol 3-Phosphate D-Glyceraldehyde-3-Phosphate-Lyase (EC 4.1.2.8, 4.2.1.20), encoded by caph:CGC49_06735.
- L-Serine + indol -> H2O + L-Tryptophan in the cytosol. L-Serine hydro-lyase (adding indoleglycerol-phosphate) (EC 4.2.1.122, 4.2.1.20), encoded by caph:CGC49_06735.
- H2O + Phosphoenolpyruvate + D-Erythrose4-phosphate -> Phosphate + DAHP in the cytosol. 2-Deoxy-D-Arabino-Heptulosonate 7-Phosphate Synthetase, Mitochondrial (EC 2.5.1.54, 4.1.2.15), no gene assigned.
- DAHP -> 5-Dehydroquinate + Phosphate in the cytosol. 3-Dehydroquinate-Synthase-Rxn.D (EC 4.2.3.4), encoded by capq:CGC52_10785.

Genes: caph:CGC49_06735, daa:AKL17_1428, capq:CGC52_10590, capq:CGC52_03930, capq:CGC52_10785, puv:PUV_21100, capq:CGC52_01005, msu:MS0133, caph:CGC49_10560, rar:RIA_1481, elt:FGE20_03965, caph:CGC49_06830, caph:CGC49_08500, capq:CGC52_09025, caph:CGC49_04100, capq:CGC52_01255, dey:HYN24_12705

Subsystem: Phenylalanine, tyrosine and tryptophan biosynthesis